One subsystem of SRR9219915.asm1 (Gibbons-Lab/2021_microbiome_course_data), a genome-scale metabolic model of an organism or community that the file does not name: 4 reactions and 6 genes.
The model file names no subsystems; reactions are grouped by the subsystem or pathway that their identifiers have in BiGG, VMH, KEGG or MetaCyc, so a group may be only a fragment of its pathway.

reaction | equation | compartment | EC | gene rule | PMID
Methylglyoxal synthase | Dihydroxyacetone phosphate -> Methylglyoxal + Phosphate | cytosol | 4.2.3.3 | k141_17_390 (can also be spontaneous) | -
Aldose reductase (methylglyoxal) | H+ + Methylglyoxal + NADPH -> Acetol cytosol + NADP+ | cytosol | 1.1.1.- | k141_17_243 or k141_27_380 or k141_27_85 or k141_29_45 | -
D-Lactaldehyde:NAD+ 1-oxidoreductase | H+ + Methylglyoxal + NADH -> D-Lactaldehyde + NAD+ | cytosol | 1.1.1.78, 1.1.1.79 | k141_29_45 | -
Lacaldehyde reductase (R-propane-1,2-diol forming) | H+ + D-Lactaldehyde + NADH <-> (R)-Propane-1,2-diol + NAD+ | cytosol | 1.1.1.77 | k141_17_430 or k141_29_45 | -

Genes: k141_17_243, k141_27_380, k141_27_85, k141_29_45, k141_17_430, k141_17_390

Subsystem: Methylglyoxal Metabolism